One subsystem of 1947718.0 (lanl/friendlyNets), a genome-scale metabolic model of Treponema sp. UBA3862: 12 reactions and 10 genes.
The model file names no subsystems; reactions are grouped by the subsystem or pathway that their identifiers have in BiGG, VMH, KEGG or MetaCyc, so a group may be only a fragment of its pathway.

1. L-Proline:NADP+ 5-oxidoreductase, EC 1.5.1.2
   NADP + L-Proline ⇌ 1-Pyrroline-5-carboxylate + NADPH + 2 H+  (cytosol)
   Genes: MCR5172539.1

2. L-Proline:NAD+ 5-oxidoreductase, EC 1.5.1.2
   NAD + L-Proline ⇌ NADH + 2 H+ + 1-Pyrroline-5-carboxylate  (cytosol)
   Genes: MCR5172539.1

3. ATP:L-glutamate 5-phosphotransferase, EC 2.7.2.11
   L-Glutamate + ATP → L-Glutamyl 5-phosphate + ADP  (cytosol)
   Genes: MCR5172541.1

4. L-glutamate-5-semialdehyde:NADP+ 5-oxidoreductase (phosphorylating), EC 1.2.1.41
   NADPH + H+ + L-Glutamyl 5-phosphate → L-Glutamate5-semialdehyde + NADP + Phosphate  (cytosol)
   Genes: MCR5172542.1

5. L-glutamate 5-semialdehyde dehydratase (spontaneous)
   L-Glutamate5-semialdehyde → H2O + H+ + 1-Pyrroline-5-carboxylate  (cytosol)

6. L-Ornithine:2-oxo-acid aminotransferase, EC 2.6.1.13
   L-Glutamate + L-Glutamate5-semialdehyde → 2-Oxoglutarate + Ornithine  (cytosol)

7. N2-Acetyl-L-ornithine:2-oxoglutarate aminotransferase, EC 2.6.1.11
   2-Oxoglutarate + N-Acetylornithine ⇌ 2-Acetamido-5-oxopentanoate + L-Glutamate  (cytosol)
   Genes: MCR5171746.1

8. Acetyl-CoA:L-glutamate N-acetyltransferase, EC 2.3.1.1
   Acetyl-CoA + L-Glutamate → N-Acetyl-L-glutamate + CoA + H+  (cytosol)
   Genes: MCR5171341.1 or MCR5172882.1

9. N2-Acetyl-L-ornithine:L-glutamate N-acetyltransferase, EC 2.3.1.35
   N-Acetylornithine + L-Glutamate ⇌ Ornithine + N-Acetyl-L-glutamate  (cytosol)
   Genes: MCR5172882.1

10. L-ornithine carboxy-lyase (putrescine-forming), EC 4.1.1.17
   Ornithine + H+ → Putrescine + CO2  (cytosol)
   Genes: MCR5172818.1

11. Carbamoyl-phosphate:L-ornithine carbamoyltransferase, EC 2.1.3.3
   Ornithine + Carbamoylphosphate → Phosphate + H+ + Citrulline  (cytosol)
   Genes: MCR5171628.1

12. ATP:N-acetyl-L-glutamate 5-phosphotransferase, EC 2.7.2.8
   ATP + N-Acetyl-L-glutamate ⇌ n-acetylglutamyl-phosphate + ADP  (cytosol)
   Genes: MCR5171745.1 or MCR5172881.1

Genes: MCR5172541.1, MCR5171341.1, MCR5172882.1, MCR5172818.1, MCR5171746.1, MCR5171745.1, MCR5172881.1, MCR5172539.1, MCR5172542.1, MCR5171628.1

Subsystem: Arginine and proline metabolism